One subsystem of Path2Models BMID000000141191, a genome-scale metabolic model of Acidaminococcus fermentans (strain ATCC 25085 / DSM 20731 / VR4): 30 reactions and 41 genes.
The model assigns no subsystems; reactions are grouped by the KEGG pathway of their KEGG reaction, so a group may be only a fragment of its pathway. Arrows are two-way because the pipeline did not curate directions.

- H2O + D-glyceraldehyde 3-phosphate + L-tryptophan zwitterion <=> L-serine + (1S,2R)-1-C-(indol-3-yl)glycerol 3-phosphate(2-) in the intracellular. L-serine hydro-lyase [adding 1-C-(indol-3-yl)glycerol 3-phosphate; L-tryptophan and glyceraldehyde-3-phosphate-forming] (EC 4.2.1.20), encoded by trpB or trpA or MetaCyc_GHUL_301_MONOMER or MetaCyc_GHUL_302_MONOMER.
- indole + D-glyceraldehyde 3-phosphate <=> (1S,2R)-1-C-(indol-3-yl)glycerol 3-phosphate(2-) in the intracellular. (1S,2R)-1-C-(indol-3-yl)glycerol 3-phosphate D-glyceraldehyde-3-phosphate-lyase (EC 4.1.2.8, 4.2.1.20), encoded by trpA or MetaCyc_GHUL_301_MONOMER or MetaCyc_GHUL_302_MONOMER.
- H(+) + 1-(2-carboxylatophenylamino)-1-deoxy-D-ribulose 5-phosphate(3-) <=> CO(2) + H2O + (1S,2R)-1-C-(indol-3-yl)glycerol 3-phosphate(2-) in the intracellular. 1-(2-Carboxyphenylamino)-1-deoxy-D-ribulose-5-phosphate carboxy-lyase(cyclizing) (EC 4.1.1.48), encoded by trpC or MetaCyc_GHUL_299_MONOMER.
- H(+) + prephenate <=> CO(2) + H2O + keto-phenylpyruvate in the intracellular. prephenate hydro-lyase (decarboxylating; phenylpyruvate-forming) (EC 1.3.1.12, 4.2.1.51, 4.2.1.91), encoded by pheA or MetaCyc_GHUL_1671_MONOMER.
- H(+) + L-arogenate(1-) <=> CO(2) + H2O + L-phenylalanine in the intracellular. L-arogenate hydro-lyase (decarboxylating; L-phenylalanine-forming) (EC 4.2.1.51, 4.2.1.91), encoded by pheA.
- CO(2) + 3-(4-hydroxyphenyl)pyruvate + NADPH <=> NADP(+) + prephenate in the intracellular. Prephenate:NADP+ oxidoreductase(decarboxylating) (EC 1.3.1.13, 1.3.1.43), encoded by MetaCyc_GHUL_1675_MONOMER.
- H(+) + NADPH + 3-Dehydroshikimate <=> NADP(+) + shikimate in the intracellular. Shikimate:NADP+ 3-oxidoreductase (EC 1.1.1.25, 1.1.1.282), encoded by ACFER_RS01535 or ACFER_RS08185 or MetaCyc_GHUL_305_MONOMER or MetaCyc_GHUL_1670_MONOMER.
- H(+) + 3-phosphoshikimate + ADP <=> ATP + shikimate in the intracellular. ATP:shikimate 3-phosphotransferase (EC 2.7.1.71), encoded by ACFER_RS08180 or MetaCyc_GHUL_1669_MONOMER.
- 3-Dehydroshikimate + pyrroloquinoline quinol(3-) <=> pyrroloquinoline quinone + shikimate in the intracellular. Shikimate:pyrroloquinoline-quinone 3-oxidoreductase (EC 1.1.5.8, 1.1.99.25), encoded by ACFER_RS01535 or ACFER_RS08185.
- H(+) + NADH(2-) + 3-Dehydroshikimate <=> shikimate + NAD(+) in the intracellular. shikimate:NAD+ 3-oxidoreductase (EC 1.1.1.-, 1.1.1.25, 1.1.1.282), encoded by ACFER_RS01535 or ACFER_RS08185.
- H2O + NAD(+) + L-phenylalanine <=> H(+) + NADH(2-) + NH4(+) + keto-phenylpyruvate in the intracellular. L-phenylalanine:NAD+ oxidoreductase (deaminating) (EC 1.4.1.20, 1.4.1.9), encoded by ACFER_RS02545 or ACFER_RS03750 or ACFER_RS04815.
- prephenate + NAD(+) <=> NADH(2-) + CO(2) + 3-(4-hydroxyphenyl)pyruvate in the intracellular. Prephenate:NAD+ oxidoreductase(decarboxylating) (EC 1.3.1.12, 1.3.1.43, 1.3.1.52), encoded by MetaCyc_GHUL_1675_MONOMER.
- 2-oxoglutarate + L-tyrosine zwitterion <=> 3-(4-hydroxyphenyl)pyruvate + L-glutamate in the intracellular. L-tyrosine:2-oxoglutarate aminotransferase (EC 2.6.1.1, 2.6.1.5, 2.6.1.57, 2.6.1.9), encoded by ACFER_RS02545 or ACFER_RS03750 or ACFER_RS04815 or MetaCyc_GHUL_466_MONOMER.
- H(+) + H2O + dioxygen + L-tyrosine zwitterion <=> H(+) + NH4(+) + 3-(4-hydroxyphenyl)pyruvate + hydrogen peroxide in the intracellular. L-Tyrosine:oxygen oxidoreductase (deaminating) (EC 1.4.3.2), encoded by ACFER_RS02545 or ACFER_RS03750 or ACFER_RS04815.
- pyruvate + L-tyrosine zwitterion <=> 3-(4-hydroxyphenyl)pyruvate + L-alanine zwitterion in the intracellular. L-tyrosine:pyruvate aminotransferase (EC 2.6.1.58), encoded by ACFER_RS02545 or ACFER_RS03750 or ACFER_RS04815.
- pyruvate + L-phenylalanine <=> keto-phenylpyruvate + L-alanine zwitterion in the intracellular. L-phenylalanine:pyruvate aminotransferase (EC 2.6.1.58), encoded by ACFER_RS02545 or ACFER_RS03750 or ACFER_RS04815.
- 2-oxoglutarate + L-phenylalanine <=> keto-phenylpyruvate + L-glutamate in the intracellular. L-Phenylalanine:2-oxoglutarate aminotransferase (EC 2.6.1.1, 2.6.1.24, 2.6.1.42, 2.6.1.5, 2.6.1.57, 2.6.1.58, 2.6.1.60, 2.6.1.7, 2.6.1.9), encoded by ACFER_RS04815 or ACFER_RS02545 or ACFER_RS03750.
- H(+) + anthranilate + pyruvate + L-glutamate <=> chorismate(2-) + L-glutamine zwitterion in the intracellular. Chorismate pyruvate-lyase (amino-accepting) (EC 4.1.3.27), encoded by ACFER_RS01490 or ACFER_RS01495 or MetaCyc_GHUL_297_MONOMER or MetaCyc_GHUL_296_MONOMER.
- chorismate(2-) + phosphate <=> 5-O-(1-carboxylatovinyl)-3-phosphonatoshikimate in the intracellular. 5-O-(1-Carboxyvinyl)-3-phosphoshikimate phosphate-lyase (chorismate-forming) (EC 4.2.3.5), encoded by aroC or MetaCyc_GHUL_1672_MONOMER.
- 3-phosphoshikimate + phosphoenolpyruvate <=> 5-O-(1-carboxylatovinyl)-3-phosphonatoshikimate + phosphate in the intracellular. Phosphoenolpyruvate:3-phosphoshikimate 5-O-(1-carboxyvinyl)-transferase (EC 2.5.1.19), encoded by aroA or MetaCyc_GHUL_1673_MONOMER.
- H(+) + anthranilate + H2O + pyruvate <=> NH4(+) + chorismate(2-) in the intracellular. chorismate pyruvate-lyase (amino-accepting; anthranilate-forming) (EC 4.1.3.27), encoded by ACFER_RS01490 or ACFER_RS01495.
- chorismate(2-) <=> prephenate in the intracellular. Chorismate pyruvatemutase (EC 5.4.99.5), encoded by ACFER_RS06295 or pheA or MetaCyc_GHUL_455_MONOMER.
- H2O + dioxygen + L-phenylalanine <=> NH4(+) + keto-phenylpyruvate + hydrogen peroxide in the intracellular. L-Phenylalanine:oxygen oxidoreductase (deaminating) (EC 1.4.3.2), encoded by ACFER_RS02545 or ACFER_RS03750 or ACFER_RS04815.
- H2O + L-tryptophan zwitterion <=> indole + L-serine in the intracellular. L-serine hydro-lyase (adding indole; L-tryptophan-forming) (EC 4.2.1.122, 4.2.1.20), encoded by trpB or trpA or MetaCyc_GHUL_301_MONOMER or MetaCyc_GHUL_302_MONOMER.
- H2O + D-erythrose 4-phosphate(2-) + phosphoenolpyruvate <=> 7-phospho-2-dehydro-3-deoxy-D-arabino-heptonate + phosphate in the intracellular. Phosphoenolpyruvate:D-erythrose-4-phosphate C-(1-carboxyvinyl)transferase (phosphate hydrolysing, 2-carboxy-2-oxoethyl-forming) (EC 2.5.1.54, 4.1.2.15), encoded by ACFER_RS04765 or aroF or MetaCyc_GHUL_1676_MONOMER or MetaCyc_GHUL_962_MONOMER.
- (-)-3-dehydroquinate + phosphate <=> 7-phospho-2-dehydro-3-deoxy-D-arabino-heptonate in the intracellular. 2-Dehydro-3-deoxy-D-arabino-heptonate 7-phosphate phosphate-lyase (cyclyzing) (EC 4.2.3.4, 4.6.1.3), encoded by aroB or MetaCyc_GHUL_1674_MONOMER.
- anthranilate + 5-phosphoribosyl diphosphate <=> diphosphate(3-) + N-(5-phosphonato-beta-D-ribosyl)anthranilate in the intracellular. N-(5-Phospho-D-ribosyl)anthranilate:pyrophosphate phosphoribosyl-transferase (EC 2.4.2.18), encoded by trpD or MetaCyc_GHUL_298_MONOMER.
- N-(5-phosphonato-beta-D-ribosyl)anthranilate <=> 1-(2-carboxylatophenylamino)-1-deoxy-D-ribulose 5-phosphate(3-) in the intracellular. N-(5-Phospho-beta-D-ribosyl)anthranilate ketol-isomerase (EC 5.3.1.24), encoded by ACFER_RS01510 or MetaCyc_GHUL_300_MONOMER.
- H2O + 3-Dehydroshikimate <=> (-)-3-dehydroquinate in the intracellular. 3-Dehydroquinate hydro-lyase (EC 4.2.1.10), encoded by aroD or MetaCyc_GHUL_309_MONOMER.
- 3-Dehydroshikimate <=> H2O + 3,4-dihydroxybenzoate in the intracellular. 3-dehydroshikimate hydro-lyase (EC 4.2.1.118), no gene assigned.

Subsystem: Phenylalanine, tyrosine and tryptophan biosynthesis